Galactose metabolism in Lactococcus cremoris subsp. cremoris MG1363
Subsystem of Lactococcus lactis subsp. cremoris MG1363_GCF_000009425.1.seed (wupeng1998/PEAR), a genome-scale metabolic model of Lactococcus cremoris subsp. cremoris MG1363. It holds 8 reactions and 8 genes.
The model file names no subsystems; reactions are grouped by the subsystem or pathway that their identifiers have in BiGG, VMH, KEGG or MetaCyc, so a group may be only a fragment of its pathway.

- ATP + D-Tagatose 6-phosphate → ADP + H+ + D-Tagatose 1,6-biphosphate in the cytosol. ATP:D-tagatose-6-phosphate 1-phosphotransferase (EC 2.7.1.11, 2.7.1.144, 2.7.1.56), encoded by WP_003131080.1.
- UDP-glucose ⇌ UDP-galactose in the cytosol. UDPglucose 4-epimerase (EC 5.1.3.2), encoded by WP_011835924.1.
- UDP-galactose ⇌ UDP-D-galacto-1,4-furanose in the cytosol. UDP-D-galactopyranose furanomutase (EC 5.4.99.9), encoded by WP_011834307.1.
- UDP-glucose + D-Galactose 1-phosphate ⇌ UDP-galactose + Glucose-1-phosphate in the cytosol. UDPglucose:alpha-D-galactose-1-phosphate uridylyltransferase (EC 2.7.7.12), encoded by WP_011835925.1 or WP_011835517.1.
- Dulcose + Protein N-pros-phosphohistidine ⇌ Galactitol 1-phosphate + Protein histidine in the cytosol. Protein-N(pai)-phosphohistidine:sugar N(pai)-phosphotransferase (EC 2.7.1.69), encoded by WP_011834828.1.
- H2O + N-Acetyl-D-galactosamine 6-phosphate ⇌ Acetate + D-Galactosamine 6-phosphate in the cytosol. N-Acetyl-D-galactosamine 6-phosphate amidohydrolase (EC 3.5.1.25), encoded by WP_011835025.1.
- ATP + Galactose → ADP + H+ + D-Galactose 1-phosphate in the cytosol. ATP:D-galactose 1-phosphotransferase (EC 2.7.1.6), encoded by WP_011835926.1.
- UTP + D-Galactose 1-phosphate → PPi + UDP-galactose in the cytosol. UTP:alpha-D-galactose-1-phosphate uridylyltransferase (EC 2.7.7.10), encoded by WP_011835925.1 or WP_011835517.1.